997890.6 (emmamglass/PATHGENN): Pyrimidine metabolism
Organism: Bacteroides uniformis CL03T12C37
59 reactions and 52 genes.
The model file names no subsystems; reactions are grouped by the subsystem or pathway that their identifiers have in BiGG, VMH, KEGG or MetaCyc, so a group may be only a fragment of its pathway.
Gene identifiers with a prefix, such as bis:DXK01_008870, appear to be sequence matches in KEGG and can belong to other species.

reaction | equation | compartment | EC | gene rule | PMID
rxn29952_c: 5'-Nucleotidase (Dcmp) | dCMP + H2O → Phosphate + Deoxycytidine | cytosol | 3.1.3.-, 3.1.3.5 | bis:DXK01_008870 or sala:ESZ53_08050 or bun:Bun01g_02790 or bun:Bun01g_15380 or dun:FDZ78_08885 | -
rxn01800_c: Deoxycytidine aminohydrolase | Deoxycytidine + H2O + H+ ⇌ NH3 + Deoxyuridine | cytosol | 3.5.4.14, 3.5.4.5 | bun:Bun01g_30310 | -
rxn01799_c: deoxyuridine:orthophosphate 2-deoxy-D-ribosyltransferase | Deoxyuridine + Phosphate ⇌ Uracil + deoxyribose-1-phosphate | cytosol | 2.4.2.1, 2.4.2.23, 2.4.2.3 | bun:Bun01g_20530 or bun:Bun01g_17730 | -
rxn01366_c: Uridine:Phosphate Alpha-D-Ribosyltransferase | Uridine + Phosphate ⇌ Uracil + Ribose 1-phosphate | cytosol | 2.4.2.2, 2.4.2.3 | bun:Bun01g_20530 | -
rxn29942_c: UMP diphosphorylase | Uracil + PRPP → PPi + H+ + UMP | cytosol | 2.4.2.9 | lrg:LRHM_1404 or bun:Bun01g_05440 | -
rxn31059_c: Rxnqt-4150 | H2O + UMP → Phosphate + Uridine | cytosol | 3.1.3.5 | bis:DXK01_008870 or sala:ESZ53_08050 or bun:Bun01g_02790 or bun:Bun01g_15380 or dun:FDZ78_08885 | -
rxn33463_c: Cytidine Deaminase | Cytidine + H2O + H+ ⇌ NH3 + Uridine | cytosol | 3.5.4.5 | bun:Bun01g_30310 | -
rxn00715_c: ITP:uridine 5'-phosphotransferase | ITP + Uridine ⇌ H+ + IDP + UMP | cytosol | 2.7.1.48 | bhl:Bache_0960 or bun:Bun01g_35540 | -
rxn00707_c: ITP:cytidine 5'-phosphotransferase | ITP + Cytidine ⇌ CMP + H+ + IDP | cytosol | 2.7.1.48 | bhl:Bache_0960 or bun:Bun01g_35540 | -
rxn32095_c: Ump Kinase | ATP + H+ + UMP ⇌ ADP + UDP | cytosol | 2.7.4.14, 2.7.4.22, 2.7.4.4 | eel:EUBELI_01147 or bun:Bun01g_14740 or bun:Bun01g_37640 | -
rxn01679_c: dUTP:uridine 5'-phosphotransferase | Uridine + dUTP ⇌ H+ + UMP + dUDP | cytosol | 2.7.1.48 | bhl:Bache_0960 or bun:Bun01g_35540 | -
rxn01370_c: dGTP:uridine 5'-phosphotransferase | dGTP + Uridine ⇌ H+ + UMP + dGDP | cytosol | 2.7.1.48 | bhl:Bache_0960 or bun:Bun01g_35540 | -
rxn38833_c: GTP:uridine 5'-phosphotransferase | GTP + Uridine ⇌ GDP + H+ + UMP | cytosol | 2.7.1.48 | bhl:Bache_0960 or bun:Bun01g_35540 | -
rxn00712_c: UTP:uridine 5'-phosphotransferase | UTP + Uridine ⇌ UDP + H+ + UMP | cytosol | 2.7.1.48 | bhl:Bache_0960 or bun:Bun01g_35540 | -
rxn01674_c: dCTP:uridine 5'-phosphotransferase | Uridine + dCTP ⇌ H+ + UMP + dCDP | cytosol | 2.7.1.48 | bhl:Bache_0960 or bun:Bun01g_35540 | -
rxn01516_c: dTTP:uridine 5'-phosphotransferase | Uridine + TTP ⇌ H+ + UMP + dTDP | cytosol | 2.7.1.48 | bhl:Bache_0960 or bun:Bun01g_35540 | -
rxn38831_c: ATP:uridine 5'-phosphotransferase | ATP + Uridine ⇌ ADP + H+ + UMP | cytosol | 2.7.1.48 | bhl:Bache_0960 or bun:Bun01g_35540 | -
rxn01129_c: dATP:uridine 5'-phosphotransferase | dATP + Uridine ⇌ H+ + UMP + dADP | cytosol | 2.7.1.48 | bhl:Bache_0960 or bun:Bun01g_35540 | -
rxn01128_c: dATP:cytidine 5'-phosphotransferase | dATP + Cytidine ⇌ CMP + H+ + dADP | cytosol | 2.7.1.48 | bhl:Bache_0960 or bun:Bun01g_35540 | -
rxn01515_c: dTTP:cytidine 5'-phosphotransferase | TTP + Cytidine ⇌ dTDP + CMP + H+ | cytosol | 2.7.1.48 | bhl:Bache_0960 or bun:Bun01g_35540 | -
rxn01513_c: ATP:dTMP phosphotransferase | ATP + H+ + dTMP ⇌ ADP + dTDP | cytosol | 2.7.4.12, 2.7.4.13, 2.7.4.9 | - | -
rxn30430_c: 2'-Deoxycytidine diphosphate:oxidized-thioredoxin 2'-oxidoreductase | CDP + trdrd ⇌ dCDP + H2O + trdox | cytosol | 1.17.4.1 | bun:Bun01g_00030 | -
rxn28376_c: Cytidylate Kinase | ATP + H+ + dCMP ⇌ ADP + dCDP | cytosol | 2.7.4.14, 2.7.4.25 | eel:EUBELI_01147 or bun:Bun01g_37640 | -
rxn01705_c: dCTP:cytidine 5'-phosphotransferase | dCTP + Cytidine ⇌ CMP + H+ + dCDP | cytosol | 2.7.1.48 | bhl:Bache_0960 or bun:Bun01g_35540 | -
rxn30431_c: 2'-Deoxyuridine 5'-diphosphate:oxidized-thioredoxin | UDP + trdrd ⇌ dUDP + trdox + H2O | cytosol | 1.17.4.1 | bun:Bun01g_00030 | -
rxn01706_c: dUTP:cytidine 5'-phosphotransferase | dUTP + Cytidine ⇌ CMP + H+ + dUDP | cytosol | 2.7.1.48 | bhl:Bache_0960 or bun:Bun01g_35540 | -
rxn32758_c: Thioredoxin Reductase (Nadph) | NADPH + H+ + trdox ⇌ NADP + trdrd | cytosol | 1.6.4.5, 1.8.1.9 | sfu:Sfum_3874 or git:C6V83_10585 or mkr:MKOR_10210 or myn:MyAD_13165 or bun:Bun01g_36510 or tfa:BW733_11380 | -
rxn05235_c: 2'-Deoxyuridine 5'-Triphosphate:Oxydized-Thioredoxin 2'-Oxidoreductase | CTP + trdrd ⇌ H2O + dCTP + trdox | cytosol | 1.17.4.2 | cfm:BJL90_04050 | -
rxn05236_c: 2'-Deoxyuridine 5'-Triphosphate:Oxydized-Thioredoxin 2'-Oxidoreductase | UTP + trdrd ⇌ H2O + dUTP + trdox | cytosol | 1.17.4.2 | cfm:BJL90_04050 | -
rxn32257_c: Dutp Pyrophosphatase | dUTP + H2O → dUMP + PPi + 2 H+ | cytosol | 3.6.1.19, 3.6.1.23 | bun:Bun01g_36390 or bun:Bun01g_04330 or bun:Bun01g_08050 | -
rxn29956_c: 5'-Nucleotidase (Dump) | H2O + dUMP → Phosphate + Deoxyuridine | cytosol | 3.1.3.5 | bis:DXK01_008870 or sala:ESZ53_08050 or bun:Bun01g_02790 or bun:Bun01g_15380 or dun:FDZ78_08885 | -
rxn01518_c: ATP:deoxyuridine 5'-phosphotransferase | ATP + Deoxyuridine ⇌ ADP + H+ + dUMP | cytosol | 2.7.1.21 | bun:Bun01g_14450 | -
rxn32556_c: 5,10-Methylenetetrahydrofolate:dUMP C-methyltransferase | 5-10-Methylenetetrahydrofolate + dUMP → dTMP + Dihydrofolate | cytosol | 2.1.1.45 | bun:Bun01g_37510 | -
rxn29955_c: 5'-nucleotidase (dTMP) | dTMP + H2O → Thymidine + Phosphate | cytosol | 3.1.3.35, 3.1.3.5 | bis:DXK01_008870 or sala:ESZ53_08050 or bun:Bun01g_02790 or bun:Bun01g_15380 or dun:FDZ78_08885 | -
rxn01143_c: ATP:thymidine 5'-phosphotransferase | Thymidine + ATP ⇌ dTMP + ADP + H+ | cytosol | 2.7.1.21 | bun:Bun01g_14450 | -
rxn31917_c: Dcmp Aminohydrolase | H2O + H+ + dCMP ⇌ NH3 + dUMP | cytosol | 3.5.4.12 | bun:Bun01g_17190 | -
rxn01510_c: dGTP:cytidine 5'-phosphotransferase | dGTP + Cytidine ⇌ CMP + H+ + dGDP | cytosol | 2.7.1.48 | bhl:Bache_0960 or bun:Bun01g_35540 | -
rxn32982_c: Cytidine-5'-Monophosphate Phosphohydrolase | H2O + CMP → Phosphate + Cytidine | cytosol | 3.1.3.5, 3.1.3.91 | bis:DXK01_008870 or sala:ESZ53_08050 or bun:Bun01g_02790 or bun:Bun01g_15380 or dun:FDZ78_08885 | -
rxn00368_c: UTP:cytidine 5'-phosphotransferase | UTP + Cytidine ⇌ UDP + CMP + H+ | cytosol | 2.7.1.48 | bhl:Bache_0960 or bun:Bun01g_35540 | -
rxn00365_c: ATP:cytidine 5'-phosphotransferase | ATP + Cytidine ⇌ ADP + CMP + H+ | cytosol | 2.7.1.-, 2.7.1.213, 2.7.1.48 | bhl:Bache_0960 or bun:Bun01g_35540 | -
rxn00369_c: GTP:cytidine 5'-phosphotransferase | GTP + Cytidine ⇌ GDP + CMP + H+ | cytosol | 2.7.1.-, 2.7.1.48 | bhl:Bache_0960 or bun:Bun01g_35540 | -
rxn38243_c: OPRT | Orotidylic acid + PPi + H+ ⇌ Orotate + PRPP | cytosol | 2.4.2.10 | hhi:HAH_3077 or bun:Bun01g_03100 or cohn:KCTCHS21_49200 | -
rxn01361_c: (S)-Dihydroorotate:Nad+ Oxidoreductase | S-Dihydroorotate + NAD ⇌ NADH + H+ + Orotate | cytosol | 1.3.1.14, 1.3.3.2 | bun:Bun01g_28160 or tsu:Tresu_2513 or mmh:Mmah_1462 | -
rxn33242_c: CTP synthase | L-Glutamine + UTP + H2O + ATP → ADP + Phosphate + L-Glutamate + CTP + 2 H+ | cytosol | 6.3.4.2 | hhm:BN341_18130 or bun:Bun01g_26730 | -
rxn32058_c: Utp:Ammonia Ligase (Adp-Forming) | ATP + NH3 + UTP → ADP + Phosphate + CTP + 2 H+ | cytosol | 6.3.4.2 | hhm:BN341_18130 or bun:Bun01g_26730 | -
rxn38060_c: CARBPSYN-RXN | H2CO3 + H2O + 2 ATP + L-Glutamine → Carbamoylphosphate + 2 ADP + Phosphate + L-Glutamate + 2 H+ | cytosol | 6.3.5.5 | haxi:HAALTHF_04080n or bun:Bun01g_01670 or bun:Bun01g_28840 or bun:Bun01g_28850 or ctc:CTC_01706 | -
rxn35448_c: ASPCARBTRANS-RXN | L-Aspartate + Carbamoylphosphate → N-Carbamoyl-L-aspartate + Phosphate + H+ | cytosol | 2.1.3.2 | bun:Bun01g_27030 or bun:Bun01g_27040 | -
rxn35449_c: Dihydroorotase | H+ + N-Carbamoyl-L-aspartate ⇌ H2O + S-Dihydroorotate | cytosol | 3.5.2.3 | bun:Bun01g_21320 | -
rxn38082_c: Dihydroorotate Dehydrogenase (Ambiguous) | O2 + S-Dihydroorotate → H2O2 + Orotate | cytosol | 1.3.3.1, 1.3.98.1 | bun:Bun01g_31230 | -
rxn19341_c: 2',3'-Cyclic UMP 3'-nucleotidohydrolase | 2',3'-Cyclic UMP + H2O ⇌ 3'-UMP + H+ | cytosol | 3.1.4.16 | ova:OBV_40530 or bun:Bun01g_22830 | -
rxn17767_c: 3'-nucleotidase (3'-UMP) | H2O + 3'-UMP → Phosphate + Uridine | cytosol | 3.1.3.6 | ova:OBV_40530 or bun:Bun01g_22830 | -
rxn19340_c: 2',3'-Cyclic CMP 3'-nucleotidohydrolase | 2',3'-Cyclic CMP + H2O ⇌ 3'-CMP + H+ | cytosol | 3.1.4.16 | ova:OBV_40530 or bun:Bun01g_22830 | -
rxn17766_c: 3'-nucleotidase (3'-cMP) | H2O + 3'-CMP → Phosphate + Cytidine | cytosol | 3.1.3.6 | ova:OBV_40530 or bun:Bun01g_22830 | -
rxn15049_c: Cytidine-5'-Monophosphate Phosphoribohydrolase | H2O + CMP ⇌ Cytosine + alpha-D-Ribose 5-phosphate | cytosol | 3.2.2.10 | mgra:A4G16_06225 | -
rxn00717_c: Cytosine aminohydrolase | H2O + H+ + Cytosine → NH3 + Uracil | cytosol | 3.5.4.1 | loki:Lokiarch_40350 | -
rxn27766_c: Cytidylate Kinase | ATP + CMP + H+ ⇌ ADP + CDP | cytosol | 2.7.4.14, 2.7.4.25 | eel:EUBELI_01147 or bun:Bun01g_37640 | -
rxn38244_c: ODCase | H+ + Orotidylic acid → CO2 + UMP | cytosol | 4.1.1.23 | bun:Bun01g_16650 | -
rxn01025_c: 5-Methylcytosine aminohydrolase | 5-Methylcytosine + H2O + H+ ⇌ Thymine + NH3 | cytosol | 3.5.4.1 | loki:Lokiarch_40350 | -
rxn16149_c: 3-Hydroxypropionate:Nadp+ Oxidoreductase | Hydracrylic acid + NADP ⇌ 3-Oxopropanoate + NADPH + H+ | cytosol | 1.1.1.-, 1.1.1.298 | bun:Bun01g_23610 | -